modelPP_EST (edkerk/pcSecYeastSpecies): Reactions with no subsystem (part 116 of 129)
Organism: Komagataella phaffii GS115
18090 reactions and 849 genes.

reaction | equation | compartment | EC | gene rule | PMID
r_PAS_chr1-1_0036_peptide_translation | 2130 H2O + 1065 ATP + 1065 GTP + 12 L-Tyrosyl-tRNA(Tyr) + 47 L-Alanyl-tRNA(Ala) + 21 L-Arginyl-tRNA(Arg) + 22 L-Asparaginyl-tRNA(Asn) + 2 L-Cysteinyl-tRNA(Cys) + 18 L-Glutaminyl-tRNA(Gln) + 36 Glycyl-tRNA(Gly) + 8 L-Histidyl-tRNA(His) + 40 L-Isoleucyl-tRNA(Ile) + 44 L-Leucyl-tRNA(Leu) + 35 L-Lysine-tRNA (Lys) + 3 L-Methionyl-tRNA (Met) + 23 L-Phenylalanyl-tRNA(Phe) + 19 L-Prolyl-tRNA(Pro) + 38 L-Seryl-tRNA(Ser) + 35 L-Threonyl-tRNA(Thr) + 46 L-Valyl-tRNA(Val) + 33 L-Aspartyl-tRNA(Asp) + 50 L-Glutamyl-tRNA(Glu) → 2130 H+ + 2130 Phosphate + 1065 ADP + 1065 GDP + 12 tRNA(Tyr) + 47 tRNA(Ala) + 21 tRNA(Arg) + 22 tRNA(Asn) + 2 tRNA(Cys) + 18 tRNA(Gln) + 36 tRNA(Gly) + 8 tRNA(His) + 40 tRNA(Ile) + 44 tRNA(Leu) + 35 tRNA(Lys) + 3 tRNA(Met) + 23 tRNA(Phe) + 19 tRNA(Pro) + 38 tRNA(Ser) + 35 tRNA(Thr) + 46 tRNA(Val) + 33 tRNA(Asp) + 50 tRNA (Glu) + PAS_chr1-1_0036_peptide | cytoplasm | - | - | -
r_PAS_chr1-1_0048_peptide_translation | 2982 H2O + 1491 ATP + 1491 GTP + 26 L-Tyrosyl-tRNA(Tyr) + 52 L-Alanyl-tRNA(Ala) + 33 L-Arginyl-tRNA(Arg) + 24 L-Asparaginyl-tRNA(Asn) + 15 L-Cysteinyl-tRNA(Cys) + 47 L-Glutaminyl-tRNA(Gln) + 39 Glycyl-tRNA(Gly) + 15 L-Histidyl-tRNA(His) + 47 L-Isoleucyl-tRNA(Ile) + 80 L-Leucyl-tRNA(Leu) + 41 L-Lysine-tRNA (Lys) + 16 L-Methionyl-tRNA (Met) + 43 L-Phenylalanyl-tRNA(Phe) + 30 L-Prolyl-tRNA(Pro) + 61 L-Seryl-tRNA(Ser) + 45 L-Threonyl-tRNA(Thr) + 5 L-Tryptophanyl-tRNA(Trp) + 44 L-Valyl-tRNA(Val) + 40 L-Aspartyl-tRNA(Asp) + 42 L-Glutamyl-tRNA(Glu) → 2982 H+ + 2982 Phosphate + 1491 ADP + 1491 GDP + 26 tRNA(Tyr) + 52 tRNA(Ala) + 33 tRNA(Arg) + 24 tRNA(Asn) + 15 tRNA(Cys) + 47 tRNA(Gln) + 39 tRNA(Gly) + 15 tRNA(His) + 47 tRNA(Ile) + 80 tRNA(Leu) + 41 tRNA(Lys) + 16 tRNA(Met) + 43 tRNA(Phe) + 30 tRNA(Pro) + 61 tRNA(Ser) + 45 tRNA(Thr) + 5 tRNA(Trp) + 44 tRNA(Val) + 40 tRNA(Asp) + 42 tRNA (Glu) + PAS_chr1-1_0048_peptide | cytoplasm | - | - | -
r_PAS_chr1-1_0084_peptide_translation | 2122 H2O + 1061 ATP + 1061 GTP + 15 L-Tyrosyl-tRNA(Tyr) + 21 L-Alanyl-tRNA(Ala) + 19 L-Arginyl-tRNA(Arg) + 19 L-Asparaginyl-tRNA(Asn) + 4 L-Cysteinyl-tRNA(Cys) + 29 L-Glutaminyl-tRNA(Gln) + 19 Glycyl-tRNA(Gly) + 14 L-Histidyl-tRNA(His) + 41 L-Isoleucyl-tRNA(Ile) + 55 L-Leucyl-tRNA(Leu) + 37 L-Lysine-tRNA (Lys) + 6 L-Methionyl-tRNA (Met) + 34 L-Phenylalanyl-tRNA(Phe) + 30 L-Prolyl-tRNA(Pro) + 45 L-Seryl-tRNA(Ser) + 26 L-Threonyl-tRNA(Thr) + 6 L-Tryptophanyl-tRNA(Trp) + 26 L-Valyl-tRNA(Val) + 35 L-Aspartyl-tRNA(Asp) + 49 L-Glutamyl-tRNA(Glu) → 2122 H+ + 2122 Phosphate + 1061 ADP + 1061 GDP + 15 tRNA(Tyr) + 21 tRNA(Ala) + 19 tRNA(Arg) + 19 tRNA(Asn) + 4 tRNA(Cys) + 29 tRNA(Gln) + 19 tRNA(Gly) + 14 tRNA(His) + 41 tRNA(Ile) + 55 tRNA(Leu) + 37 tRNA(Lys) + 6 tRNA(Met) + 34 tRNA(Phe) + 30 tRNA(Pro) + 45 tRNA(Ser) + 26 tRNA(Thr) + 6 tRNA(Trp) + 26 tRNA(Val) + 35 tRNA(Asp) + 49 tRNA (Glu) + PAS_chr1-1_0084_peptide | cytoplasm | - | - | -
r_PAS_chr1-1_0123_peptide_translation | 3874 H2O + 1937 ATP + 1937 GTP + 43 L-Tyrosyl-tRNA(Tyr) + 65 L-Alanyl-tRNA(Ala) + 40 L-Arginyl-tRNA(Arg) + 32 L-Asparaginyl-tRNA(Asn) + 8 L-Cysteinyl-tRNA(Cys) + 23 L-Glutaminyl-tRNA(Gln) + 80 Glycyl-tRNA(Gly) + 26 L-Histidyl-tRNA(His) + 66 L-Isoleucyl-tRNA(Ile) + 118 L-Leucyl-tRNA(Leu) + 35 L-Lysine-tRNA (Lys) + 17 L-Methionyl-tRNA (Met) + 57 L-Phenylalanyl-tRNA(Phe) + 44 L-Prolyl-tRNA(Pro) + 75 L-Seryl-tRNA(Ser) + 57 L-Threonyl-tRNA(Thr) + 21 L-Tryptophanyl-tRNA(Trp) + 81 L-Valyl-tRNA(Val) + 42 L-Aspartyl-tRNA(Asp) + 38 L-Glutamyl-tRNA(Glu) → 3874 H+ + 3874 Phosphate + 1937 ADP + 1937 GDP + 43 tRNA(Tyr) + 65 tRNA(Ala) + 40 tRNA(Arg) + 32 tRNA(Asn) + 8 tRNA(Cys) + 23 tRNA(Gln) + 80 tRNA(Gly) + 26 tRNA(His) + 66 tRNA(Ile) + 118 tRNA(Leu) + 35 tRNA(Lys) + 17 tRNA(Met) + 57 tRNA(Phe) + 44 tRNA(Pro) + 75 tRNA(Ser) + 57 tRNA(Thr) + 21 tRNA(Trp) + 81 tRNA(Val) + 42 tRNA(Asp) + 38 tRNA (Glu) + PAS_chr1-1_0123_peptide | cytoplasm | - | - | -
r_PAS_chr1-1_0150_peptide_translation | 2278 H2O + 1139 ATP + 1139 GTP + 19 L-Tyrosyl-tRNA(Tyr) + 14 L-Alanyl-tRNA(Ala) + 16 L-Arginyl-tRNA(Arg) + 53 L-Asparaginyl-tRNA(Asn) + 5 L-Cysteinyl-tRNA(Cys) + 27 L-Glutaminyl-tRNA(Gln) + 16 Glycyl-tRNA(Gly) + 12 L-Histidyl-tRNA(His) + 40 L-Isoleucyl-tRNA(Ile) + 80 L-Leucyl-tRNA(Leu) + 41 L-Lysine-tRNA (Lys) + 13 L-Methionyl-tRNA (Met) + 26 L-Phenylalanyl-tRNA(Phe) + 22 L-Prolyl-tRNA(Pro) + 46 L-Seryl-tRNA(Ser) + 29 L-Threonyl-tRNA(Thr) + 3 L-Tryptophanyl-tRNA(Trp) + 36 L-Valyl-tRNA(Val) + 35 L-Aspartyl-tRNA(Asp) + 36 L-Glutamyl-tRNA(Glu) → 2278 H+ + 2278 Phosphate + 1139 ADP + 1139 GDP + 19 tRNA(Tyr) + 14 tRNA(Ala) + 16 tRNA(Arg) + 53 tRNA(Asn) + 5 tRNA(Cys) + 27 tRNA(Gln) + 16 tRNA(Gly) + 12 tRNA(His) + 40 tRNA(Ile) + 80 tRNA(Leu) + 41 tRNA(Lys) + 13 tRNA(Met) + 26 tRNA(Phe) + 22 tRNA(Pro) + 46 tRNA(Ser) + 29 tRNA(Thr) + 3 tRNA(Trp) + 36 tRNA(Val) + 35 tRNA(Asp) + 36 tRNA (Glu) + PAS_chr1-1_0150_peptide | cytoplasm | - | - | -
r_PAS_chr1-1_0180_peptide_translation | 766 H2O + 383 ATP + 383 GTP + 5 L-Tyrosyl-tRNA(Tyr) + 9 L-Alanyl-tRNA(Ala) + 10 L-Arginyl-tRNA(Arg) + 7 L-Asparaginyl-tRNA(Asn) + L-Cysteinyl-tRNA(Cys) + 7 L-Glutaminyl-tRNA(Gln) + 14 Glycyl-tRNA(Gly) + 5 L-Histidyl-tRNA(His) + 8 L-Isoleucyl-tRNA(Ile) + 29 L-Leucyl-tRNA(Leu) + 11 L-Lysine-tRNA (Lys) + 4 L-Methionyl-tRNA (Met) + 7 L-Phenylalanyl-tRNA(Phe) + 6 L-Prolyl-tRNA(Pro) + 9 L-Seryl-tRNA(Ser) + 12 L-Threonyl-tRNA(Thr) + 6 L-Tryptophanyl-tRNA(Trp) + 15 L-Valyl-tRNA(Val) + 11 L-Aspartyl-tRNA(Asp) + 15 L-Glutamyl-tRNA(Glu) → 766 H+ + 766 Phosphate + 383 ADP + 383 GDP + 5 tRNA(Tyr) + 9 tRNA(Ala) + 10 tRNA(Arg) + 7 tRNA(Asn) + tRNA(Cys) + 7 tRNA(Gln) + 14 tRNA(Gly) + 5 tRNA(His) + 8 tRNA(Ile) + 29 tRNA(Leu) + 11 tRNA(Lys) + 4 tRNA(Met) + 7 tRNA(Phe) + 6 tRNA(Pro) + 9 tRNA(Ser) + 12 tRNA(Thr) + 6 tRNA(Trp) + 15 tRNA(Val) + 11 tRNA(Asp) + 15 tRNA (Glu) + PAS_chr1-1_0180_peptide | cytoplasm | - | - | -
r_PAS_chr1-1_0181_peptide_translation | 3618 H2O + 1809 ATP + 1809 GTP + 35 L-Tyrosyl-tRNA(Tyr) + 74 L-Alanyl-tRNA(Ala) + 24 L-Arginyl-tRNA(Arg) + 46 L-Asparaginyl-tRNA(Asn) + 5 L-Cysteinyl-tRNA(Cys) + 21 L-Glutaminyl-tRNA(Gln) + 43 Glycyl-tRNA(Gly) + 18 L-Histidyl-tRNA(His) + 44 L-Isoleucyl-tRNA(Ile) + 85 L-Leucyl-tRNA(Leu) + 61 L-Lysine-tRNA (Lys) + 4 L-Methionyl-tRNA (Met) + 39 L-Phenylalanyl-tRNA(Phe) + 35 L-Prolyl-tRNA(Pro) + 80 L-Seryl-tRNA(Ser) + 47 L-Threonyl-tRNA(Thr) + 19 L-Tryptophanyl-tRNA(Trp) + 86 L-Valyl-tRNA(Val) + 70 L-Aspartyl-tRNA(Asp) + 68 L-Glutamyl-tRNA(Glu) → 3618 H+ + 3618 Phosphate + 1809 ADP + 1809 GDP + 35 tRNA(Tyr) + 74 tRNA(Ala) + 24 tRNA(Arg) + 46 tRNA(Asn) + 5 tRNA(Cys) + 21 tRNA(Gln) + 43 tRNA(Gly) + 18 tRNA(His) + 44 tRNA(Ile) + 85 tRNA(Leu) + 61 tRNA(Lys) + 4 tRNA(Met) + 39 tRNA(Phe) + 35 tRNA(Pro) + 80 tRNA(Ser) + 47 tRNA(Thr) + 19 tRNA(Trp) + 86 tRNA(Val) + 70 tRNA(Asp) + 68 tRNA (Glu) + PAS_chr1-1_0181_peptide | cytoplasm | - | - | -
r_PAS_chr1-1_0237_peptide_translation | 1494 H2O + 747 ATP + 747 GTP + 5 L-Tyrosyl-tRNA(Tyr) + 18 L-Alanyl-tRNA(Ala) + 13 L-Arginyl-tRNA(Arg) + 16 L-Asparaginyl-tRNA(Asn) + 6 L-Cysteinyl-tRNA(Cys) + 14 L-Glutaminyl-tRNA(Gln) + 21 Glycyl-tRNA(Gly) + 9 L-Histidyl-tRNA(His) + 28 L-Isoleucyl-tRNA(Ile) + 46 L-Leucyl-tRNA(Leu) + 26 L-Lysine-tRNA (Lys) + 6 L-Methionyl-tRNA (Met) + 17 L-Phenylalanyl-tRNA(Phe) + 14 L-Prolyl-tRNA(Pro) + 33 L-Seryl-tRNA(Ser) + 17 L-Threonyl-tRNA(Thr) + 2 L-Tryptophanyl-tRNA(Trp) + 23 L-Valyl-tRNA(Val) + 23 L-Aspartyl-tRNA(Asp) + 36 L-Glutamyl-tRNA(Glu) → 1494 H+ + 1494 Phosphate + 747 ADP + 747 GDP + 5 tRNA(Tyr) + 18 tRNA(Ala) + 13 tRNA(Arg) + 16 tRNA(Asn) + 6 tRNA(Cys) + 14 tRNA(Gln) + 21 tRNA(Gly) + 9 tRNA(His) + 28 tRNA(Ile) + 46 tRNA(Leu) + 26 tRNA(Lys) + 6 tRNA(Met) + 17 tRNA(Phe) + 14 tRNA(Pro) + 33 tRNA(Ser) + 17 tRNA(Thr) + 2 tRNA(Trp) + 23 tRNA(Val) + 23 tRNA(Asp) + 36 tRNA (Glu) + PAS_chr1-1_0237_peptide | cytoplasm | - | - | -
r_PAS_chr1-1_0294_peptide_translation | 4830 H2O + 2415 ATP + 2415 GTP + 41 L-Tyrosyl-tRNA(Tyr) + 86 L-Alanyl-tRNA(Ala) + 57 L-Arginyl-tRNA(Arg) + 53 L-Asparaginyl-tRNA(Asn) + 13 L-Cysteinyl-tRNA(Cys) + 61 L-Glutaminyl-tRNA(Gln) + 61 Glycyl-tRNA(Gly) + 27 L-Histidyl-tRNA(His) + 79 L-Isoleucyl-tRNA(Ile) + 121 L-Leucyl-tRNA(Leu) + 82 L-Lysine-tRNA (Lys) + 14 L-Methionyl-tRNA (Met) + 55 L-Phenylalanyl-tRNA(Phe) + 42 L-Prolyl-tRNA(Pro) + 81 L-Seryl-tRNA(Ser) + 72 L-Threonyl-tRNA(Thr) + 19 L-Tryptophanyl-tRNA(Trp) + 85 L-Valyl-tRNA(Val) + 78 L-Aspartyl-tRNA(Asp) + 80 L-Glutamyl-tRNA(Glu) → 4830 H+ + 4830 Phosphate + 2415 ADP + 2415 GDP + 41 tRNA(Tyr) + 86 tRNA(Ala) + 57 tRNA(Arg) + 53 tRNA(Asn) + 13 tRNA(Cys) + 61 tRNA(Gln) + 61 tRNA(Gly) + 27 tRNA(His) + 79 tRNA(Ile) + 121 tRNA(Leu) + 82 tRNA(Lys) + 14 tRNA(Met) + 55 tRNA(Phe) + 42 tRNA(Pro) + 81 tRNA(Ser) + 72 tRNA(Thr) + 19 tRNA(Trp) + 85 tRNA(Val) + 78 tRNA(Asp) + 80 tRNA (Glu) + PAS_chr1-1_0294_peptide | cytoplasm | - | - | -
r_PAS_chr1-1_0367_peptide_translation | 1410 H2O + 705 ATP + 705 GTP + 10 L-Tyrosyl-tRNA(Tyr) + 15 L-Alanyl-tRNA(Ala) + 10 L-Arginyl-tRNA(Arg) + 18 L-Asparaginyl-tRNA(Asn) + 4 L-Cysteinyl-tRNA(Cys) + 18 L-Glutaminyl-tRNA(Gln) + 26 Glycyl-tRNA(Gly) + 4 L-Histidyl-tRNA(His) + 16 L-Isoleucyl-tRNA(Ile) + 33 L-Leucyl-tRNA(Leu) + 31 L-Lysine-tRNA (Lys) + 9 L-Methionyl-tRNA (Met) + 18 L-Phenylalanyl-tRNA(Phe) + 23 L-Prolyl-tRNA(Pro) + 33 L-Seryl-tRNA(Ser) + 23 L-Threonyl-tRNA(Thr) + L-Tryptophanyl-tRNA(Trp) + 20 L-Valyl-tRNA(Val) + 18 L-Aspartyl-tRNA(Asp) + 22 L-Glutamyl-tRNA(Glu) → 1410 H+ + 1410 Phosphate + 705 ADP + 705 GDP + 10 tRNA(Tyr) + 15 tRNA(Ala) + 10 tRNA(Arg) + 18 tRNA(Asn) + 4 tRNA(Cys) + 18 tRNA(Gln) + 26 tRNA(Gly) + 4 tRNA(His) + 16 tRNA(Ile) + 33 tRNA(Leu) + 31 tRNA(Lys) + 9 tRNA(Met) + 18 tRNA(Phe) + 23 tRNA(Pro) + 33 tRNA(Ser) + 23 tRNA(Thr) + tRNA(Trp) + 20 tRNA(Val) + 18 tRNA(Asp) + 22 tRNA (Glu) + PAS_chr1-1_0367_peptide | cytoplasm | - | - | -
r_PAS_chr1-1_0437_peptide_translation | 994 H2O + 497 ATP + 497 GTP + 10 L-Tyrosyl-tRNA(Tyr) + 16 L-Alanyl-tRNA(Ala) + 8 L-Arginyl-tRNA(Arg) + 13 L-Asparaginyl-tRNA(Asn) + 4 L-Cysteinyl-tRNA(Cys) + 12 L-Glutaminyl-tRNA(Gln) + 11 Glycyl-tRNA(Gly) + 7 L-Histidyl-tRNA(His) + 18 L-Isoleucyl-tRNA(Ile) + 19 L-Leucyl-tRNA(Leu) + 17 L-Lysine-tRNA (Lys) + 5 L-Methionyl-tRNA (Met) + 13 L-Phenylalanyl-tRNA(Phe) + 17 L-Prolyl-tRNA(Pro) + 20 L-Seryl-tRNA(Ser) + 16 L-Threonyl-tRNA(Thr) + 4 L-Tryptophanyl-tRNA(Trp) + 10 L-Valyl-tRNA(Val) + 16 L-Aspartyl-tRNA(Asp) + 12 L-Glutamyl-tRNA(Glu) → 994 H+ + 994 Phosphate + 497 ADP + 497 GDP + 10 tRNA(Tyr) + 16 tRNA(Ala) + 8 tRNA(Arg) + 13 tRNA(Asn) + 4 tRNA(Cys) + 12 tRNA(Gln) + 11 tRNA(Gly) + 7 tRNA(His) + 18 tRNA(Ile) + 19 tRNA(Leu) + 17 tRNA(Lys) + 5 tRNA(Met) + 13 tRNA(Phe) + 17 tRNA(Pro) + 20 tRNA(Ser) + 16 tRNA(Thr) + 4 tRNA(Trp) + 10 tRNA(Val) + 16 tRNA(Asp) + 12 tRNA (Glu) + PAS_chr1-1_0437_peptide | cytoplasm | - | - | -
r_PAS_chr1-1_0491_peptide_translation | 478 H2O + 239 ATP + 239 GTP + 5 L-Tyrosyl-tRNA(Tyr) + 5 L-Alanyl-tRNA(Ala) + 2 L-Arginyl-tRNA(Arg) + 6 L-Asparaginyl-tRNA(Asn) + 2 L-Cysteinyl-tRNA(Cys) + 4 L-Glutaminyl-tRNA(Gln) + 5 Glycyl-tRNA(Gly) + 4 L-Histidyl-tRNA(His) + 10 L-Isoleucyl-tRNA(Ile) + 11 L-Leucyl-tRNA(Leu) + 9 L-Lysine-tRNA (Lys) + 3 L-Methionyl-tRNA (Met) + 12 L-Phenylalanyl-tRNA(Phe) + 7 L-Prolyl-tRNA(Pro) + 12 L-Seryl-tRNA(Ser) + 8 L-Threonyl-tRNA(Thr) + 2 L-Tryptophanyl-tRNA(Trp) + 6 L-Valyl-tRNA(Val) + 3 L-Aspartyl-tRNA(Asp) + 3 L-Glutamyl-tRNA(Glu) → 478 H+ + 478 Phosphate + 239 ADP + 239 GDP + 5 tRNA(Tyr) + 5 tRNA(Ala) + 2 tRNA(Arg) + 6 tRNA(Asn) + 2 tRNA(Cys) + 4 tRNA(Gln) + 5 tRNA(Gly) + 4 tRNA(His) + 10 tRNA(Ile) + 11 tRNA(Leu) + 9 tRNA(Lys) + 3 tRNA(Met) + 12 tRNA(Phe) + 7 tRNA(Pro) + 12 tRNA(Ser) + 8 tRNA(Thr) + 2 tRNA(Trp) + 6 tRNA(Val) + 3 tRNA(Asp) + 3 tRNA (Glu) + PAS_chr1-1_0491_peptide | cytoplasm | - | - | -
r_PAS_chr1-3_0053_peptide_translation | 1442 H2O + 721 ATP + 721 GTP + 13 L-Tyrosyl-tRNA(Tyr) + 23 L-Alanyl-tRNA(Ala) + 26 L-Arginyl-tRNA(Arg) + 18 L-Asparaginyl-tRNA(Asn) + 16 L-Cysteinyl-tRNA(Cys) + 11 L-Glutaminyl-tRNA(Gln) + 15 Glycyl-tRNA(Gly) + 9 L-Histidyl-tRNA(His) + 11 L-Isoleucyl-tRNA(Ile) + 36 L-Leucyl-tRNA(Leu) + 28 L-Lysine-tRNA (Lys) + 8 L-Methionyl-tRNA (Met) + 16 L-Phenylalanyl-tRNA(Phe) + 12 L-Prolyl-tRNA(Pro) + 30 L-Seryl-tRNA(Ser) + 12 L-Threonyl-tRNA(Thr) + 7 L-Tryptophanyl-tRNA(Trp) + 19 L-Valyl-tRNA(Val) + 23 L-Aspartyl-tRNA(Asp) + 27 L-Glutamyl-tRNA(Glu) → 1442 H+ + 1442 Phosphate + 721 ADP + 721 GDP + 13 tRNA(Tyr) + 23 tRNA(Ala) + 26 tRNA(Arg) + 18 tRNA(Asn) + 16 tRNA(Cys) + 11 tRNA(Gln) + 15 tRNA(Gly) + 9 tRNA(His) + 11 tRNA(Ile) + 36 tRNA(Leu) + 28 tRNA(Lys) + 8 tRNA(Met) + 16 tRNA(Phe) + 12 tRNA(Pro) + 30 tRNA(Ser) + 12 tRNA(Thr) + 7 tRNA(Trp) + 19 tRNA(Val) + 23 tRNA(Asp) + 27 tRNA (Glu) + PAS_chr1-3_0053_peptide | cytoplasm | - | - | -
r_PAS_chr1-3_0057_peptide_translation | 1162 H2O + 581 ATP + 581 GTP + 6 L-Tyrosyl-tRNA(Tyr) + 24 L-Alanyl-tRNA(Ala) + 10 L-Arginyl-tRNA(Arg) + 12 L-Asparaginyl-tRNA(Asn) + 5 L-Cysteinyl-tRNA(Cys) + 9 L-Glutaminyl-tRNA(Gln) + 23 Glycyl-tRNA(Gly) + 9 L-Histidyl-tRNA(His) + 20 L-Isoleucyl-tRNA(Ile) + 18 L-Leucyl-tRNA(Leu) + 20 L-Lysine-tRNA (Lys) + 2 L-Methionyl-tRNA (Met) + 7 L-Phenylalanyl-tRNA(Phe) + 10 L-Prolyl-tRNA(Pro) + 26 L-Seryl-tRNA(Ser) + 11 L-Threonyl-tRNA(Thr) + 15 L-Tryptophanyl-tRNA(Trp) + 25 L-Valyl-tRNA(Val) + 21 L-Aspartyl-tRNA(Asp) + 17 L-Glutamyl-tRNA(Glu) → 1162 H+ + 1162 Phosphate + 581 ADP + 581 GDP + 6 tRNA(Tyr) + 24 tRNA(Ala) + 10 tRNA(Arg) + 12 tRNA(Asn) + 5 tRNA(Cys) + 9 tRNA(Gln) + 23 tRNA(Gly) + 9 tRNA(His) + 20 tRNA(Ile) + 18 tRNA(Leu) + 20 tRNA(Lys) + 2 tRNA(Met) + 7 tRNA(Phe) + 10 tRNA(Pro) + 26 tRNA(Ser) + 11 tRNA(Thr) + 15 tRNA(Trp) + 25 tRNA(Val) + 21 tRNA(Asp) + 17 tRNA (Glu) + PAS_chr1-3_0057_peptide | cytoplasm | - | - | -
r_PAS_chr1-3_0080_peptide_translation | 766 H2O + 383 ATP + 383 GTP + 7 L-Tyrosyl-tRNA(Tyr) + 8 L-Alanyl-tRNA(Ala) + 6 L-Arginyl-tRNA(Arg) + 15 L-Asparaginyl-tRNA(Asn) + 2 L-Cysteinyl-tRNA(Cys) + 5 L-Glutaminyl-tRNA(Gln) + 11 Glycyl-tRNA(Gly) + 13 L-Isoleucyl-tRNA(Ile) + 21 L-Leucyl-tRNA(Leu) + 18 L-Lysine-tRNA (Lys) + 5 L-Methionyl-tRNA (Met) + 10 L-Phenylalanyl-tRNA(Phe) + 6 L-Prolyl-tRNA(Pro) + 9 L-Seryl-tRNA(Ser) + 9 L-Threonyl-tRNA(Thr) + L-Tryptophanyl-tRNA(Trp) + 15 L-Valyl-tRNA(Val) + 14 L-Aspartyl-tRNA(Asp) + 16 L-Glutamyl-tRNA(Glu) → 766 H+ + 766 Phosphate + 383 ADP + 383 GDP + 7 tRNA(Tyr) + 8 tRNA(Ala) + 6 tRNA(Arg) + 15 tRNA(Asn) + 2 tRNA(Cys) + 5 tRNA(Gln) + 11 tRNA(Gly) + 13 tRNA(Ile) + 21 tRNA(Leu) + 18 tRNA(Lys) + 5 tRNA(Met) + 10 tRNA(Phe) + 6 tRNA(Pro) + 9 tRNA(Ser) + 9 tRNA(Thr) + tRNA(Trp) + 15 tRNA(Val) + 14 tRNA(Asp) + 16 tRNA (Glu) + PAS_chr1-3_0080_peptide | cytoplasm | - | - | -
r_PAS_chr1-3_0091_peptide_translation | 962 H2O + 481 ATP + 481 GTP + 8 L-Tyrosyl-tRNA(Tyr) + 13 L-Alanyl-tRNA(Ala) + 14 L-Arginyl-tRNA(Arg) + 20 L-Asparaginyl-tRNA(Asn) + 3 L-Cysteinyl-tRNA(Cys) + 9 L-Glutaminyl-tRNA(Gln) + 13 Glycyl-tRNA(Gly) + 5 L-Histidyl-tRNA(His) + 18 L-Isoleucyl-tRNA(Ile) + 21 L-Leucyl-tRNA(Leu) + 10 L-Lysine-tRNA (Lys) + 6 L-Methionyl-tRNA (Met) + 14 L-Phenylalanyl-tRNA(Phe) + 8 L-Prolyl-tRNA(Pro) + 20 L-Seryl-tRNA(Ser) + 14 L-Threonyl-tRNA(Thr) + 2 L-Tryptophanyl-tRNA(Trp) + 13 L-Valyl-tRNA(Val) + 12 L-Aspartyl-tRNA(Asp) + 17 L-Glutamyl-tRNA(Glu) → 962 H+ + 962 Phosphate + 481 ADP + 481 GDP + 8 tRNA(Tyr) + 13 tRNA(Ala) + 14 tRNA(Arg) + 20 tRNA(Asn) + 3 tRNA(Cys) + 9 tRNA(Gln) + 13 tRNA(Gly) + 5 tRNA(His) + 18 tRNA(Ile) + 21 tRNA(Leu) + 10 tRNA(Lys) + 6 tRNA(Met) + 14 tRNA(Phe) + 8 tRNA(Pro) + 20 tRNA(Ser) + 14 tRNA(Thr) + 2 tRNA(Trp) + 13 tRNA(Val) + 12 tRNA(Asp) + 17 tRNA (Glu) + PAS_chr1-3_0091_peptide | cytoplasm | - | - | -
r_PAS_chr1-3_0140_peptide_translation | 614 H2O + 307 ATP + 307 GTP + 9 L-Tyrosyl-tRNA(Tyr) + 7 L-Alanyl-tRNA(Ala) + 8 L-Arginyl-tRNA(Arg) + 5 L-Asparaginyl-tRNA(Asn) + 2 L-Cysteinyl-tRNA(Cys) + 9 L-Glutaminyl-tRNA(Gln) + 5 Glycyl-tRNA(Gly) + 3 L-Histidyl-tRNA(His) + 13 L-Isoleucyl-tRNA(Ile) + 21 L-Leucyl-tRNA(Leu) + 15 L-Lysine-tRNA (Lys) + 5 L-Methionyl-tRNA (Met) + 5 L-Phenylalanyl-tRNA(Phe) + 6 L-Seryl-tRNA(Ser) + 5 L-Threonyl-tRNA(Thr) + L-Tryptophanyl-tRNA(Trp) + 10 L-Valyl-tRNA(Val) + 11 L-Aspartyl-tRNA(Asp) + 13 L-Glutamyl-tRNA(Glu) → 614 H+ + 614 Phosphate + 307 ADP + 307 GDP + 9 tRNA(Tyr) + 7 tRNA(Ala) + 8 tRNA(Arg) + 5 tRNA(Asn) + 2 tRNA(Cys) + 9 tRNA(Gln) + 5 tRNA(Gly) + 3 tRNA(His) + 13 tRNA(Ile) + 21 tRNA(Leu) + 15 tRNA(Lys) + 5 tRNA(Met) + 5 tRNA(Phe) + 6 tRNA(Ser) + 5 tRNA(Thr) + tRNA(Trp) + 10 tRNA(Val) + 11 tRNA(Asp) + 13 tRNA (Glu) + PAS_chr1-3_0140_peptide | cytoplasm | - | - | -
r_PAS_chr1-3_0161_peptide_translation | 534 H2O + 267 ATP + 267 GTP + 3 L-Tyrosyl-tRNA(Tyr) + 4 L-Alanyl-tRNA(Ala) + 8 L-Arginyl-tRNA(Arg) + 8 L-Asparaginyl-tRNA(Asn) + 5 L-Glutaminyl-tRNA(Gln) + 3 Glycyl-tRNA(Gly) + 2 L-Histidyl-tRNA(His) + 3 L-Isoleucyl-tRNA(Ile) + 18 L-Leucyl-tRNA(Leu) + 11 L-Lysine-tRNA (Lys) + 9 L-Methionyl-tRNA (Met) + 8 L-Phenylalanyl-tRNA(Phe) + 2 L-Prolyl-tRNA(Pro) + 19 L-Seryl-tRNA(Ser) + 7 L-Threonyl-tRNA(Thr) + 5 L-Tryptophanyl-tRNA(Trp) + 4 L-Valyl-tRNA(Val) + 8 L-Aspartyl-tRNA(Asp) + 6 L-Glutamyl-tRNA(Glu) → 534 H+ + 534 Phosphate + 267 ADP + 267 GDP + 3 tRNA(Tyr) + 4 tRNA(Ala) + 8 tRNA(Arg) + 8 tRNA(Asn) + 5 tRNA(Gln) + 3 tRNA(Gly) + 2 tRNA(His) + 3 tRNA(Ile) + 18 tRNA(Leu) + 11 tRNA(Lys) + 9 tRNA(Met) + 8 tRNA(Phe) + 2 tRNA(Pro) + 19 tRNA(Ser) + 7 tRNA(Thr) + 5 tRNA(Trp) + 4 tRNA(Val) + 8 tRNA(Asp) + 6 tRNA (Glu) + PAS_chr1-3_0161_peptide | cytoplasm | - | - | -
r_PAS_chr1-3_0202_peptide_translation | 1918 H2O + 959 ATP + 959 GTP + 17 L-Tyrosyl-tRNA(Tyr) + 31 L-Alanyl-tRNA(Ala) + 15 L-Arginyl-tRNA(Arg) + 10 L-Asparaginyl-tRNA(Asn) + 3 L-Cysteinyl-tRNA(Cys) + 22 L-Glutaminyl-tRNA(Gln) + 41 Glycyl-tRNA(Gly) + 3 L-Histidyl-tRNA(His) + 35 L-Isoleucyl-tRNA(Ile) + 60 L-Leucyl-tRNA(Leu) + 23 L-Lysine-tRNA (Lys) + 17 L-Methionyl-tRNA (Met) + 33 L-Phenylalanyl-tRNA(Phe) + 24 L-Prolyl-tRNA(Pro) + 36 L-Seryl-tRNA(Ser) + 32 L-Threonyl-tRNA(Thr) + 5 L-Tryptophanyl-tRNA(Trp) + 39 L-Valyl-tRNA(Val) + 15 L-Aspartyl-tRNA(Asp) + 18 L-Glutamyl-tRNA(Glu) → 1918 H+ + 1918 Phosphate + 959 ADP + 959 GDP + 17 tRNA(Tyr) + 31 tRNA(Ala) + 15 tRNA(Arg) + 10 tRNA(Asn) + 3 tRNA(Cys) + 22 tRNA(Gln) + 41 tRNA(Gly) + 3 tRNA(His) + 35 tRNA(Ile) + 60 tRNA(Leu) + 23 tRNA(Lys) + 17 tRNA(Met) + 33 tRNA(Phe) + 24 tRNA(Pro) + 36 tRNA(Ser) + 32 tRNA(Thr) + 5 tRNA(Trp) + 39 tRNA(Val) + 15 tRNA(Asp) + 18 tRNA (Glu) + PAS_chr1-3_0202_peptide | cytoplasm | - | - | -
r_PAS_chr1-3_0209_peptide_translation | 1086 H2O + 543 ATP + 543 GTP + 10 L-Tyrosyl-tRNA(Tyr) + 16 L-Alanyl-tRNA(Ala) + 9 L-Arginyl-tRNA(Arg) + 22 L-Asparaginyl-tRNA(Asn) + L-Cysteinyl-tRNA(Cys) + 28 L-Glutaminyl-tRNA(Gln) + 9 Glycyl-tRNA(Gly) + L-Histidyl-tRNA(His) + 24 L-Isoleucyl-tRNA(Ile) + 35 L-Leucyl-tRNA(Leu) + 17 L-Lysine-tRNA (Lys) + 7 L-Methionyl-tRNA (Met) + 13 L-Phenylalanyl-tRNA(Phe) + 3 L-Prolyl-tRNA(Pro) + 13 L-Seryl-tRNA(Ser) + 5 L-Threonyl-tRNA(Thr) + 2 L-Tryptophanyl-tRNA(Trp) + 12 L-Valyl-tRNA(Val) + 18 L-Aspartyl-tRNA(Asp) + 26 L-Glutamyl-tRNA(Glu) → 1086 H+ + 1086 Phosphate + 543 ADP + 543 GDP + 10 tRNA(Tyr) + 16 tRNA(Ala) + 9 tRNA(Arg) + 22 tRNA(Asn) + tRNA(Cys) + 28 tRNA(Gln) + 9 tRNA(Gly) + tRNA(His) + 24 tRNA(Ile) + 35 tRNA(Leu) + 17 tRNA(Lys) + 7 tRNA(Met) + 13 tRNA(Phe) + 3 tRNA(Pro) + 13 tRNA(Ser) + 5 tRNA(Thr) + 2 tRNA(Trp) + 12 tRNA(Val) + 18 tRNA(Asp) + 26 tRNA (Glu) + PAS_chr1-3_0209_peptide | cytoplasm | - | - | -
r_PAS_chr1-3_0236_peptide_translation | 762 H2O + 381 ATP + 381 GTP + 11 L-Tyrosyl-tRNA(Tyr) + 9 L-Alanyl-tRNA(Ala) + 10 L-Arginyl-tRNA(Arg) + 3 L-Asparaginyl-tRNA(Asn) + 3 L-Cysteinyl-tRNA(Cys) + 10 L-Glutaminyl-tRNA(Gln) + 6 Glycyl-tRNA(Gly) + 4 L-Histidyl-tRNA(His) + 13 L-Isoleucyl-tRNA(Ile) + 27 L-Leucyl-tRNA(Leu) + 11 L-Lysine-tRNA (Lys) + 6 L-Methionyl-tRNA (Met) + 16 L-Phenylalanyl-tRNA(Phe) + 10 L-Prolyl-tRNA(Pro) + 10 L-Seryl-tRNA(Ser) + 5 L-Threonyl-tRNA(Thr) + 5 L-Tryptophanyl-tRNA(Trp) + 12 L-Valyl-tRNA(Val) + 11 L-Aspartyl-tRNA(Asp) + 8 L-Glutamyl-tRNA(Glu) → 762 H+ + 762 Phosphate + 381 ADP + 381 GDP + 11 tRNA(Tyr) + 9 tRNA(Ala) + 10 tRNA(Arg) + 3 tRNA(Asn) + 3 tRNA(Cys) + 10 tRNA(Gln) + 6 tRNA(Gly) + 4 tRNA(His) + 13 tRNA(Ile) + 27 tRNA(Leu) + 11 tRNA(Lys) + 6 tRNA(Met) + 16 tRNA(Phe) + 10 tRNA(Pro) + 10 tRNA(Ser) + 5 tRNA(Thr) + 5 tRNA(Trp) + 12 tRNA(Val) + 11 tRNA(Asp) + 8 tRNA (Glu) + PAS_chr1-3_0236_peptide | cytoplasm | - | - | -
r_PAS_chr1-4_0010_peptide_translation | 2686 H2O + 1343 ATP + 1343 GTP + 20 L-Tyrosyl-tRNA(Tyr) + 38 L-Alanyl-tRNA(Ala) + 31 L-Arginyl-tRNA(Arg) + 34 L-Asparaginyl-tRNA(Asn) + 9 L-Cysteinyl-tRNA(Cys) + 27 L-Glutaminyl-tRNA(Gln) + 15 Glycyl-tRNA(Gly) + 8 L-Histidyl-tRNA(His) + 58 L-Isoleucyl-tRNA(Ile) + 84 L-Leucyl-tRNA(Leu) + 43 L-Lysine-tRNA (Lys) + 15 L-Methionyl-tRNA (Met) + 23 L-Phenylalanyl-tRNA(Phe) + 31 L-Prolyl-tRNA(Pro) + 56 L-Seryl-tRNA(Ser) + 35 L-Threonyl-tRNA(Thr) + 3 L-Tryptophanyl-tRNA(Trp) + 51 L-Valyl-tRNA(Val) + 40 L-Aspartyl-tRNA(Asp) + 50 L-Glutamyl-tRNA(Glu) → 2686 H+ + 2686 Phosphate + 1343 ADP + 1343 GDP + 20 tRNA(Tyr) + 38 tRNA(Ala) + 31 tRNA(Arg) + 34 tRNA(Asn) + 9 tRNA(Cys) + 27 tRNA(Gln) + 15 tRNA(Gly) + 8 tRNA(His) + 58 tRNA(Ile) + 84 tRNA(Leu) + 43 tRNA(Lys) + 15 tRNA(Met) + 23 tRNA(Phe) + 31 tRNA(Pro) + 56 tRNA(Ser) + 35 tRNA(Thr) + 3 tRNA(Trp) + 51 tRNA(Val) + 40 tRNA(Asp) + 50 tRNA (Glu) + PAS_chr1-4_0010_peptide | cytoplasm | - | - | -
r_PAS_chr1-4_0034_peptide_translation | 1246 H2O + 623 ATP + 623 GTP + 15 L-Tyrosyl-tRNA(Tyr) + 12 L-Alanyl-tRNA(Ala) + 16 L-Arginyl-tRNA(Arg) + 17 L-Asparaginyl-tRNA(Asn) + 5 L-Cysteinyl-tRNA(Cys) + 12 L-Glutaminyl-tRNA(Gln) + 14 Glycyl-tRNA(Gly) + 9 L-Histidyl-tRNA(His) + 26 L-Isoleucyl-tRNA(Ile) + 28 L-Leucyl-tRNA(Leu) + 16 L-Lysine-tRNA (Lys) + 9 L-Methionyl-tRNA (Met) + 17 L-Phenylalanyl-tRNA(Phe) + 19 L-Prolyl-tRNA(Pro) + 21 L-Seryl-tRNA(Ser) + 11 L-Threonyl-tRNA(Thr) + 3 L-Tryptophanyl-tRNA(Trp) + 20 L-Valyl-tRNA(Val) + 16 L-Aspartyl-tRNA(Asp) + 25 L-Glutamyl-tRNA(Glu) → 1246 H+ + 1246 Phosphate + 623 ADP + 623 GDP + 15 tRNA(Tyr) + 12 tRNA(Ala) + 16 tRNA(Arg) + 17 tRNA(Asn) + 5 tRNA(Cys) + 12 tRNA(Gln) + 14 tRNA(Gly) + 9 tRNA(His) + 26 tRNA(Ile) + 28 tRNA(Leu) + 16 tRNA(Lys) + 9 tRNA(Met) + 17 tRNA(Phe) + 19 tRNA(Pro) + 21 tRNA(Ser) + 11 tRNA(Thr) + 3 tRNA(Trp) + 20 tRNA(Val) + 16 tRNA(Asp) + 25 tRNA (Glu) + PAS_chr1-4_0034_peptide | cytoplasm | - | - | -
r_PAS_chr1-4_0037_peptide_translation | 2738 H2O + 1369 ATP + 1369 GTP + 33 L-Tyrosyl-tRNA(Tyr) + 40 L-Alanyl-tRNA(Ala) + 24 L-Arginyl-tRNA(Arg) + 36 L-Asparaginyl-tRNA(Asn) + 6 L-Cysteinyl-tRNA(Cys) + 21 L-Glutaminyl-tRNA(Gln) + 47 Glycyl-tRNA(Gly) + 13 L-Histidyl-tRNA(His) + 44 L-Isoleucyl-tRNA(Ile) + 65 L-Leucyl-tRNA(Leu) + 61 L-Lysine-tRNA (Lys) + 11 L-Methionyl-tRNA (Met) + 35 L-Phenylalanyl-tRNA(Phe) + 37 L-Prolyl-tRNA(Pro) + 41 L-Seryl-tRNA(Ser) + 32 L-Threonyl-tRNA(Thr) + 4 L-Tryptophanyl-tRNA(Trp) + 31 L-Valyl-tRNA(Val) + 43 L-Aspartyl-tRNA(Asp) + 60 L-Glutamyl-tRNA(Glu) → 2738 H+ + 2738 Phosphate + 1369 ADP + 1369 GDP + 33 tRNA(Tyr) + 40 tRNA(Ala) + 24 tRNA(Arg) + 36 tRNA(Asn) + 6 tRNA(Cys) + 21 tRNA(Gln) + 47 tRNA(Gly) + 13 tRNA(His) + 44 tRNA(Ile) + 65 tRNA(Leu) + 61 tRNA(Lys) + 11 tRNA(Met) + 35 tRNA(Phe) + 37 tRNA(Pro) + 41 tRNA(Ser) + 32 tRNA(Thr) + 4 tRNA(Trp) + 31 tRNA(Val) + 43 tRNA(Asp) + 60 tRNA (Glu) + PAS_chr1-4_0037_peptide | cytoplasm | - | - | -
r_PAS_chr1-4_0091_peptide_translation | 874 H2O + 437 ATP + 437 GTP + 7 L-Tyrosyl-tRNA(Tyr) + 7 L-Alanyl-tRNA(Ala) + 12 L-Arginyl-tRNA(Arg) + 7 L-Asparaginyl-tRNA(Asn) + 3 L-Cysteinyl-tRNA(Cys) + 8 L-Glutaminyl-tRNA(Gln) + 12 Glycyl-tRNA(Gly) + 4 L-Histidyl-tRNA(His) + 12 L-Isoleucyl-tRNA(Ile) + 26 L-Leucyl-tRNA(Leu) + 30 L-Lysine-tRNA (Lys) + 7 L-Methionyl-tRNA (Met) + 5 L-Phenylalanyl-tRNA(Phe) + 7 L-Prolyl-tRNA(Pro) + 13 L-Seryl-tRNA(Ser) + 8 L-Threonyl-tRNA(Thr) + 2 L-Tryptophanyl-tRNA(Trp) + 14 L-Valyl-tRNA(Val) + 18 L-Aspartyl-tRNA(Asp) + 16 L-Glutamyl-tRNA(Glu) → 874 H+ + 874 Phosphate + 437 ADP + 437 GDP + 7 tRNA(Tyr) + 7 tRNA(Ala) + 12 tRNA(Arg) + 7 tRNA(Asn) + 3 tRNA(Cys) + 8 tRNA(Gln) + 12 tRNA(Gly) + 4 tRNA(His) + 12 tRNA(Ile) + 26 tRNA(Leu) + 30 tRNA(Lys) + 7 tRNA(Met) + 5 tRNA(Phe) + 7 tRNA(Pro) + 13 tRNA(Ser) + 8 tRNA(Thr) + 2 tRNA(Trp) + 14 tRNA(Val) + 18 tRNA(Asp) + 16 tRNA (Glu) + PAS_chr1-4_0091_peptide | cytoplasm | - | - | -
r_PAS_chr1-4_0113_peptide_translation | 1410 H2O + 705 ATP + 705 GTP + 9 L-Tyrosyl-tRNA(Tyr) + 39 L-Alanyl-tRNA(Ala) + 5 L-Arginyl-tRNA(Arg) + 19 L-Asparaginyl-tRNA(Asn) + L-Cysteinyl-tRNA(Cys) + 17 L-Glutaminyl-tRNA(Gln) + 36 Glycyl-tRNA(Gly) + 2 L-Histidyl-tRNA(His) + 12 L-Isoleucyl-tRNA(Ile) + 30 L-Leucyl-tRNA(Leu) + 29 L-Lysine-tRNA (Lys) + 13 L-Methionyl-tRNA (Met) + 7 L-Phenylalanyl-tRNA(Phe) + 13 L-Prolyl-tRNA(Pro) + 43 L-Seryl-tRNA(Ser) + 14 L-Threonyl-tRNA(Thr) + 15 L-Valyl-tRNA(Val) + 22 L-Aspartyl-tRNA(Asp) + 26 L-Glutamyl-tRNA(Glu) → 1410 H+ + 1410 Phosphate + 705 ADP + 705 GDP + 9 tRNA(Tyr) + 39 tRNA(Ala) + 5 tRNA(Arg) + 19 tRNA(Asn) + tRNA(Cys) + 17 tRNA(Gln) + 36 tRNA(Gly) + 2 tRNA(His) + 12 tRNA(Ile) + 30 tRNA(Leu) + 29 tRNA(Lys) + 13 tRNA(Met) + 7 tRNA(Phe) + 13 tRNA(Pro) + 43 tRNA(Ser) + 14 tRNA(Thr) + 15 tRNA(Val) + 22 tRNA(Asp) + 26 tRNA (Glu) + PAS_chr1-4_0113_peptide | cytoplasm | - | - | -
r_PAS_chr1-4_0134_peptide_translation | 2274 H2O + 1137 ATP + 1137 GTP + 24 L-Tyrosyl-tRNA(Tyr) + 34 L-Alanyl-tRNA(Ala) + 32 L-Arginyl-tRNA(Arg) + 34 L-Asparaginyl-tRNA(Asn) + 2 L-Cysteinyl-tRNA(Cys) + 29 L-Glutaminyl-tRNA(Gln) + 19 Glycyl-tRNA(Gly) + 17 L-Histidyl-tRNA(His) + 40 L-Isoleucyl-tRNA(Ile) + 63 L-Leucyl-tRNA(Leu) + 46 L-Lysine-tRNA (Lys) + 7 L-Methionyl-tRNA (Met) + 18 L-Phenylalanyl-tRNA(Phe) + 16 L-Prolyl-tRNA(Pro) + 45 L-Seryl-tRNA(Ser) + 22 L-Threonyl-tRNA(Thr) + 4 L-Tryptophanyl-tRNA(Trp) + 36 L-Valyl-tRNA(Val) + 42 L-Aspartyl-tRNA(Asp) + 38 L-Glutamyl-tRNA(Glu) → 2274 H+ + 2274 Phosphate + 1137 ADP + 1137 GDP + 24 tRNA(Tyr) + 34 tRNA(Ala) + 32 tRNA(Arg) + 34 tRNA(Asn) + 2 tRNA(Cys) + 29 tRNA(Gln) + 19 tRNA(Gly) + 17 tRNA(His) + 40 tRNA(Ile) + 63 tRNA(Leu) + 46 tRNA(Lys) + 7 tRNA(Met) + 18 tRNA(Phe) + 16 tRNA(Pro) + 45 tRNA(Ser) + 22 tRNA(Thr) + 4 tRNA(Trp) + 36 tRNA(Val) + 42 tRNA(Asp) + 38 tRNA (Glu) + PAS_chr1-4_0134_peptide | cytoplasm | - | - | -
r_PAS_chr1-4_0158_peptide_translation | 874 H2O + 437 ATP + 437 GTP + 3 L-Tyrosyl-tRNA(Tyr) + 15 L-Alanyl-tRNA(Ala) + 7 L-Arginyl-tRNA(Arg) + 7 L-Asparaginyl-tRNA(Asn) + 6 L-Glutaminyl-tRNA(Gln) + 9 Glycyl-tRNA(Gly) + 3 L-Histidyl-tRNA(His) + 6 L-Isoleucyl-tRNA(Ile) + 16 L-Leucyl-tRNA(Leu) + 27 L-Lysine-tRNA (Lys) + 2 L-Methionyl-tRNA (Met) + 13 L-Phenylalanyl-tRNA(Phe) + 8 L-Prolyl-tRNA(Pro) + 16 L-Seryl-tRNA(Ser) + 9 L-Threonyl-tRNA(Thr) + 2 L-Tryptophanyl-tRNA(Trp) + 10 L-Valyl-tRNA(Val) + 26 L-Aspartyl-tRNA(Asp) + 33 L-Glutamyl-tRNA(Glu) → 874 H+ + 874 Phosphate + 437 ADP + 437 GDP + 3 tRNA(Tyr) + 15 tRNA(Ala) + 7 tRNA(Arg) + 7 tRNA(Asn) + 6 tRNA(Gln) + 9 tRNA(Gly) + 3 tRNA(His) + 6 tRNA(Ile) + 16 tRNA(Leu) + 27 tRNA(Lys) + 2 tRNA(Met) + 13 tRNA(Phe) + 8 tRNA(Pro) + 16 tRNA(Ser) + 9 tRNA(Thr) + 2 tRNA(Trp) + 10 tRNA(Val) + 26 tRNA(Asp) + 33 tRNA (Glu) + PAS_chr1-4_0158_peptide | cytoplasm | - | - | -
r_PAS_chr1-4_0210_peptide_translation | 2506 H2O + 1253 ATP + 1253 GTP + 28 L-Tyrosyl-tRNA(Tyr) + 32 L-Alanyl-tRNA(Ala) + 33 L-Arginyl-tRNA(Arg) + 37 L-Asparaginyl-tRNA(Asn) + 2 L-Cysteinyl-tRNA(Cys) + 19 L-Glutaminyl-tRNA(Gln) + 24 Glycyl-tRNA(Gly) + 9 L-Histidyl-tRNA(His) + 39 L-Isoleucyl-tRNA(Ile) + 87 L-Leucyl-tRNA(Leu) + 65 L-Lysine-tRNA (Lys) + 6 L-Methionyl-tRNA (Met) + 18 L-Phenylalanyl-tRNA(Phe) + 20 L-Prolyl-tRNA(Pro) + 55 L-Seryl-tRNA(Ser) + 33 L-Threonyl-tRNA(Thr) + L-Tryptophanyl-tRNA(Trp) + 29 L-Valyl-tRNA(Val) + 41 L-Aspartyl-tRNA(Asp) + 48 L-Glutamyl-tRNA(Glu) → 2506 H+ + 2506 Phosphate + 1253 ADP + 1253 GDP + 28 tRNA(Tyr) + 32 tRNA(Ala) + 33 tRNA(Arg) + 37 tRNA(Asn) + 2 tRNA(Cys) + 19 tRNA(Gln) + 24 tRNA(Gly) + 9 tRNA(His) + 39 tRNA(Ile) + 87 tRNA(Leu) + 65 tRNA(Lys) + 6 tRNA(Met) + 18 tRNA(Phe) + 20 tRNA(Pro) + 55 tRNA(Ser) + 33 tRNA(Thr) + tRNA(Trp) + 29 tRNA(Val) + 41 tRNA(Asp) + 48 tRNA (Glu) + PAS_chr1-4_0210_peptide | cytoplasm | - | - | -
r_PAS_chr1-4_0231_peptide_translation | 5330 H2O + 2665 ATP + 2665 GTP + 28 L-Tyrosyl-tRNA(Tyr) + 119 L-Alanyl-tRNA(Ala) + 48 L-Arginyl-tRNA(Arg) + 95 L-Asparaginyl-tRNA(Asn) + 2 L-Cysteinyl-tRNA(Cys) + 75 L-Glutaminyl-tRNA(Gln) + 77 Glycyl-tRNA(Gly) + 20 L-Histidyl-tRNA(His) + 62 L-Isoleucyl-tRNA(Ile) + 114 L-Leucyl-tRNA(Leu) + 61 L-Lysine-tRNA (Lys) + 7 L-Methionyl-tRNA (Met) + 50 L-Phenylalanyl-tRNA(Phe) + 107 L-Prolyl-tRNA(Pro) + 176 L-Seryl-tRNA(Ser) + 89 L-Threonyl-tRNA(Thr) + 20 L-Tryptophanyl-tRNA(Trp) + 68 L-Valyl-tRNA(Val) + 58 L-Aspartyl-tRNA(Asp) + 56 L-Glutamyl-tRNA(Glu) → 5330 H+ + 5330 Phosphate + 2665 ADP + 2665 GDP + 28 tRNA(Tyr) + 119 tRNA(Ala) + 48 tRNA(Arg) + 95 tRNA(Asn) + 2 tRNA(Cys) + 75 tRNA(Gln) + 77 tRNA(Gly) + 20 tRNA(His) + 62 tRNA(Ile) + 114 tRNA(Leu) + 61 tRNA(Lys) + 7 tRNA(Met) + 50 tRNA(Phe) + 107 tRNA(Pro) + 176 tRNA(Ser) + 89 tRNA(Thr) + 20 tRNA(Trp) + 68 tRNA(Val) + 58 tRNA(Asp) + 56 tRNA (Glu) + PAS_chr1-4_0231_peptide | cytoplasm | - | - | -
r_PAS_chr1-4_0317_peptide_translation | 766 H2O + 383 ATP + 383 GTP + 6 L-Tyrosyl-tRNA(Tyr) + 10 L-Alanyl-tRNA(Ala) + 6 L-Arginyl-tRNA(Arg) + 11 L-Asparaginyl-tRNA(Asn) + L-Cysteinyl-tRNA(Cys) + 9 L-Glutaminyl-tRNA(Gln) + 9 Glycyl-tRNA(Gly) + 2 L-Histidyl-tRNA(His) + 13 L-Isoleucyl-tRNA(Ile) + 17 L-Leucyl-tRNA(Leu) + 13 L-Lysine-tRNA (Lys) + 3 L-Methionyl-tRNA (Met) + 10 L-Phenylalanyl-tRNA(Phe) + 6 L-Prolyl-tRNA(Pro) + 14 L-Seryl-tRNA(Ser) + 10 L-Threonyl-tRNA(Thr) + 22 L-Valyl-tRNA(Val) + 15 L-Aspartyl-tRNA(Asp) + 14 L-Glutamyl-tRNA(Glu) → 766 H+ + 766 Phosphate + 383 ADP + 383 GDP + 6 tRNA(Tyr) + 10 tRNA(Ala) + 6 tRNA(Arg) + 11 tRNA(Asn) + tRNA(Cys) + 9 tRNA(Gln) + 9 tRNA(Gly) + 2 tRNA(His) + 13 tRNA(Ile) + 17 tRNA(Leu) + 13 tRNA(Lys) + 3 tRNA(Met) + 10 tRNA(Phe) + 6 tRNA(Pro) + 14 tRNA(Ser) + 10 tRNA(Thr) + 22 tRNA(Val) + 15 tRNA(Asp) + 14 tRNA (Glu) + PAS_chr1-4_0317_peptide | cytoplasm | - | - | -
r_PAS_chr1-4_0334_peptide_translation | 3066 H2O + 1533 ATP + 1533 GTP + 27 L-Tyrosyl-tRNA(Tyr) + 21 L-Alanyl-tRNA(Ala) + 25 L-Arginyl-tRNA(Arg) + 60 L-Asparaginyl-tRNA(Asn) + 4 L-Cysteinyl-tRNA(Cys) + 34 L-Glutaminyl-tRNA(Gln) + 30 Glycyl-tRNA(Gly) + 12 L-Histidyl-tRNA(His) + 64 L-Isoleucyl-tRNA(Ile) + 108 L-Leucyl-tRNA(Leu) + 46 L-Lysine-tRNA (Lys) + 12 L-Methionyl-tRNA (Met) + 33 L-Phenylalanyl-tRNA(Phe) + 17 L-Prolyl-tRNA(Pro) + 80 L-Seryl-tRNA(Ser) + 49 L-Threonyl-tRNA(Thr) + 3 L-Tryptophanyl-tRNA(Trp) + 47 L-Valyl-tRNA(Val) + 42 L-Aspartyl-tRNA(Asp) + 52 L-Glutamyl-tRNA(Glu) → 3066 H+ + 3066 Phosphate + 1533 ADP + 1533 GDP + 27 tRNA(Tyr) + 21 tRNA(Ala) + 25 tRNA(Arg) + 60 tRNA(Asn) + 4 tRNA(Cys) + 34 tRNA(Gln) + 30 tRNA(Gly) + 12 tRNA(His) + 64 tRNA(Ile) + 108 tRNA(Leu) + 46 tRNA(Lys) + 12 tRNA(Met) + 33 tRNA(Phe) + 17 tRNA(Pro) + 80 tRNA(Ser) + 49 tRNA(Thr) + 3 tRNA(Trp) + 47 tRNA(Val) + 42 tRNA(Asp) + 52 tRNA (Glu) + PAS_chr1-4_0334_peptide | cytoplasm | - | - | -
r_PAS_chr1-4_0432_peptide_translation | 6134 H2O + 3067 ATP + 3067 GTP + 34 L-Tyrosyl-tRNA(Tyr) + 81 L-Alanyl-tRNA(Ala) + 49 L-Arginyl-tRNA(Arg) + 74 L-Asparaginyl-tRNA(Asn) + 23 L-Cysteinyl-tRNA(Cys) + 68 L-Glutaminyl-tRNA(Gln) + 65 Glycyl-tRNA(Gly) + 36 L-Histidyl-tRNA(His) + 117 L-Isoleucyl-tRNA(Ile) + 189 L-Leucyl-tRNA(Leu) + 100 L-Lysine-tRNA (Lys) + 29 L-Methionyl-tRNA (Met) + 69 L-Phenylalanyl-tRNA(Phe) + 54 L-Prolyl-tRNA(Pro) + 149 L-Seryl-tRNA(Ser) + 97 L-Threonyl-tRNA(Thr) + 10 L-Tryptophanyl-tRNA(Trp) + 90 L-Valyl-tRNA(Val) + 99 L-Aspartyl-tRNA(Asp) + 100 L-Glutamyl-tRNA(Glu) → 6134 H+ + 6134 Phosphate + 3067 ADP + 3067 GDP + 34 tRNA(Tyr) + 81 tRNA(Ala) + 49 tRNA(Arg) + 74 tRNA(Asn) + 23 tRNA(Cys) + 68 tRNA(Gln) + 65 tRNA(Gly) + 36 tRNA(His) + 117 tRNA(Ile) + 189 tRNA(Leu) + 100 tRNA(Lys) + 29 tRNA(Met) + 69 tRNA(Phe) + 54 tRNA(Pro) + 149 tRNA(Ser) + 97 tRNA(Thr) + 10 tRNA(Trp) + 90 tRNA(Val) + 99 tRNA(Asp) + 100 tRNA (Glu) + PAS_chr1-4_0432_peptide | cytoplasm | - | - | -
r_PAS_chr1-4_0452_peptide_translation | 3166 H2O + 1583 ATP + 1583 GTP + 23 L-Tyrosyl-tRNA(Tyr) + 40 L-Alanyl-tRNA(Ala) + 32 L-Arginyl-tRNA(Arg) + 31 L-Asparaginyl-tRNA(Asn) + 9 L-Cysteinyl-tRNA(Cys) + 45 L-Glutaminyl-tRNA(Gln) + 24 Glycyl-tRNA(Gly) + 13 L-Histidyl-tRNA(His) + 67 L-Isoleucyl-tRNA(Ile) + 86 L-Leucyl-tRNA(Leu) + 60 L-Lysine-tRNA (Lys) + 11 L-Methionyl-tRNA (Met) + 49 L-Phenylalanyl-tRNA(Phe) + 15 L-Prolyl-tRNA(Pro) + 58 L-Seryl-tRNA(Ser) + 36 L-Threonyl-tRNA(Thr) + 7 L-Tryptophanyl-tRNA(Trp) + 44 L-Valyl-tRNA(Val) + 58 L-Aspartyl-tRNA(Asp) + 83 L-Glutamyl-tRNA(Glu) → 3166 H+ + 3166 Phosphate + 1583 ADP + 1583 GDP + 23 tRNA(Tyr) + 40 tRNA(Ala) + 32 tRNA(Arg) + 31 tRNA(Asn) + 9 tRNA(Cys) + 45 tRNA(Gln) + 24 tRNA(Gly) + 13 tRNA(His) + 67 tRNA(Ile) + 86 tRNA(Leu) + 60 tRNA(Lys) + 11 tRNA(Met) + 49 tRNA(Phe) + 15 tRNA(Pro) + 58 tRNA(Ser) + 36 tRNA(Thr) + 7 tRNA(Trp) + 44 tRNA(Val) + 58 tRNA(Asp) + 83 tRNA (Glu) + PAS_chr1-4_0452_peptide | cytoplasm | - | - | -
r_PAS_chr1-4_0546_peptide_translation | 6630 H2O + 3315 ATP + 3315 GTP + 69 L-Tyrosyl-tRNA(Tyr) + 124 L-Alanyl-tRNA(Ala) + 56 L-Arginyl-tRNA(Arg) + 101 L-Asparaginyl-tRNA(Asn) + 18 L-Cysteinyl-tRNA(Cys) + 81 L-Glutaminyl-tRNA(Gln) + 75 Glycyl-tRNA(Gly) + 28 L-Histidyl-tRNA(His) + 123 L-Isoleucyl-tRNA(Ile) + 192 L-Leucyl-tRNA(Leu) + 109 L-Lysine-tRNA (Lys) + 17 L-Methionyl-tRNA (Met) + 72 L-Phenylalanyl-tRNA(Phe) + 62 L-Prolyl-tRNA(Pro) + 101 L-Seryl-tRNA(Ser) + 75 L-Threonyl-tRNA(Thr) + 15 L-Tryptophanyl-tRNA(Trp) + 110 L-Valyl-tRNA(Val) + 102 L-Aspartyl-tRNA(Asp) + 127 L-Glutamyl-tRNA(Glu) → 6630 H+ + 6630 Phosphate + 3315 ADP + 3315 GDP + 69 tRNA(Tyr) + 124 tRNA(Ala) + 56 tRNA(Arg) + 101 tRNA(Asn) + 18 tRNA(Cys) + 81 tRNA(Gln) + 75 tRNA(Gly) + 28 tRNA(His) + 123 tRNA(Ile) + 192 tRNA(Leu) + 109 tRNA(Lys) + 17 tRNA(Met) + 72 tRNA(Phe) + 62 tRNA(Pro) + 101 tRNA(Ser) + 75 tRNA(Thr) + 15 tRNA(Trp) + 110 tRNA(Val) + 102 tRNA(Asp) + 127 tRNA (Glu) + PAS_chr1-4_0546_peptide | cytoplasm | - | - | -
r_PAS_chr1-4_0550_peptide_translation | 1990 H2O + 995 ATP + 995 GTP + 10 L-Tyrosyl-tRNA(Tyr) + 19 L-Alanyl-tRNA(Ala) + 27 L-Arginyl-tRNA(Arg) + 36 L-Asparaginyl-tRNA(Asn) + 2 L-Cysteinyl-tRNA(Cys) + 24 L-Glutaminyl-tRNA(Gln) + 20 Glycyl-tRNA(Gly) + 18 L-Histidyl-tRNA(His) + 30 L-Isoleucyl-tRNA(Ile) + 42 L-Leucyl-tRNA(Leu) + 42 L-Lysine-tRNA (Lys) + 9 L-Methionyl-tRNA (Met) + 16 L-Phenylalanyl-tRNA(Phe) + 30 L-Prolyl-tRNA(Pro) + 36 L-Seryl-tRNA(Ser) + 35 L-Threonyl-tRNA(Thr) + 4 L-Tryptophanyl-tRNA(Trp) + 23 L-Valyl-tRNA(Val) + 42 L-Aspartyl-tRNA(Asp) + 32 L-Glutamyl-tRNA(Glu) → 1990 H+ + 1990 Phosphate + 995 ADP + 995 GDP + 10 tRNA(Tyr) + 19 tRNA(Ala) + 27 tRNA(Arg) + 36 tRNA(Asn) + 2 tRNA(Cys) + 24 tRNA(Gln) + 20 tRNA(Gly) + 18 tRNA(His) + 30 tRNA(Ile) + 42 tRNA(Leu) + 42 tRNA(Lys) + 9 tRNA(Met) + 16 tRNA(Phe) + 30 tRNA(Pro) + 36 tRNA(Ser) + 35 tRNA(Thr) + 4 tRNA(Trp) + 23 tRNA(Val) + 42 tRNA(Asp) + 32 tRNA (Glu) + PAS_chr1-4_0550_peptide | cytoplasm | - | - | -
r_PAS_chr1-4_0629_peptide_translation | 1922 H2O + 961 ATP + 961 GTP + 19 L-Tyrosyl-tRNA(Tyr) + 33 L-Alanyl-tRNA(Ala) + 11 L-Arginyl-tRNA(Arg) + 25 L-Asparaginyl-tRNA(Asn) + 3 L-Cysteinyl-tRNA(Cys) + 14 L-Glutaminyl-tRNA(Gln) + 35 Glycyl-tRNA(Gly) + L-Histidyl-tRNA(His) + 35 L-Isoleucyl-tRNA(Ile) + 70 L-Leucyl-tRNA(Leu) + 19 L-Lysine-tRNA (Lys) + 3 L-Methionyl-tRNA (Met) + 41 L-Phenylalanyl-tRNA(Phe) + 21 L-Prolyl-tRNA(Pro) + 45 L-Seryl-tRNA(Ser) + 25 L-Threonyl-tRNA(Thr) + 7 L-Tryptophanyl-tRNA(Trp) + 44 L-Valyl-tRNA(Val) + 13 L-Aspartyl-tRNA(Asp) + 16 L-Glutamyl-tRNA(Glu) → 1922 H+ + 1922 Phosphate + 961 ADP + 961 GDP + 19 tRNA(Tyr) + 33 tRNA(Ala) + 11 tRNA(Arg) + 25 tRNA(Asn) + 3 tRNA(Cys) + 14 tRNA(Gln) + 35 tRNA(Gly) + tRNA(His) + 35 tRNA(Ile) + 70 tRNA(Leu) + 19 tRNA(Lys) + 3 tRNA(Met) + 41 tRNA(Phe) + 21 tRNA(Pro) + 45 tRNA(Ser) + 25 tRNA(Thr) + 7 tRNA(Trp) + 44 tRNA(Val) + 13 tRNA(Asp) + 16 tRNA (Glu) + PAS_chr1-4_0629_peptide | cytoplasm | - | - | -
r_PAS_chr2-1_0039_peptide_translation | 3670 H2O + 1835 ATP + 1835 GTP + 31 L-Tyrosyl-tRNA(Tyr) + 28 L-Alanyl-tRNA(Ala) + 26 L-Arginyl-tRNA(Arg) + 79 L-Asparaginyl-tRNA(Asn) + 9 L-Cysteinyl-tRNA(Cys) + 41 L-Glutaminyl-tRNA(Gln) + 27 Glycyl-tRNA(Gly) + 15 L-Histidyl-tRNA(His) + 70 L-Isoleucyl-tRNA(Ile) + 116 L-Leucyl-tRNA(Leu) + 74 L-Lysine-tRNA (Lys) + 21 L-Methionyl-tRNA (Met) + 58 L-Phenylalanyl-tRNA(Phe) + 14 L-Prolyl-tRNA(Pro) + 86 L-Seryl-tRNA(Ser) + 41 L-Threonyl-tRNA(Thr) + 6 L-Tryptophanyl-tRNA(Trp) + 49 L-Valyl-tRNA(Val) + 57 L-Aspartyl-tRNA(Asp) + 69 L-Glutamyl-tRNA(Glu) → 3670 H+ + 3670 Phosphate + 1835 ADP + 1835 GDP + 31 tRNA(Tyr) + 28 tRNA(Ala) + 26 tRNA(Arg) + 79 tRNA(Asn) + 9 tRNA(Cys) + 41 tRNA(Gln) + 27 tRNA(Gly) + 15 tRNA(His) + 70 tRNA(Ile) + 116 tRNA(Leu) + 74 tRNA(Lys) + 21 tRNA(Met) + 58 tRNA(Phe) + 14 tRNA(Pro) + 86 tRNA(Ser) + 41 tRNA(Thr) + 6 tRNA(Trp) + 49 tRNA(Val) + 57 tRNA(Asp) + 69 tRNA (Glu) + PAS_chr2-1_0039_peptide | cytoplasm | - | - | -
r_PAS_chr2-1_0076_peptide_translation | 762 H2O + 381 ATP + 381 GTP + 4 L-Tyrosyl-tRNA(Tyr) + 10 L-Alanyl-tRNA(Ala) + 6 L-Arginyl-tRNA(Arg) + 7 L-Asparaginyl-tRNA(Asn) + 9 L-Glutaminyl-tRNA(Gln) + 6 Glycyl-tRNA(Gly) + L-Histidyl-tRNA(His) + 10 L-Isoleucyl-tRNA(Ile) + 19 L-Leucyl-tRNA(Leu) + 21 L-Lysine-tRNA (Lys) + 4 L-Methionyl-tRNA (Met) + 3 L-Phenylalanyl-tRNA(Phe) + 11 L-Prolyl-tRNA(Pro) + 26 L-Seryl-tRNA(Ser) + 7 L-Threonyl-tRNA(Thr) + 2 L-Tryptophanyl-tRNA(Trp) + 20 L-Valyl-tRNA(Val) + 13 L-Aspartyl-tRNA(Asp) + 11 L-Glutamyl-tRNA(Glu) → 762 H+ + 762 Phosphate + 381 ADP + 381 GDP + 4 tRNA(Tyr) + 10 tRNA(Ala) + 6 tRNA(Arg) + 7 tRNA(Asn) + 9 tRNA(Gln) + 6 tRNA(Gly) + tRNA(His) + 10 tRNA(Ile) + 19 tRNA(Leu) + 21 tRNA(Lys) + 4 tRNA(Met) + 3 tRNA(Phe) + 11 tRNA(Pro) + 26 tRNA(Ser) + 7 tRNA(Thr) + 2 tRNA(Trp) + 20 tRNA(Val) + 13 tRNA(Asp) + 11 tRNA (Glu) + PAS_chr2-1_0076_peptide | cytoplasm | - | - | -